Arginine and proline metabolism in an organism or community that the file does not name
Subsystem of E. coli iJR904 (bioasp/meneco-pp), a genome-scale metabolic model of an organism or community that the file does not name. It holds 35 reactions.
The model file names no subsystems; reactions are grouped by the subsystem or pathway that their identifiers have in BiGG, VMH, KEGG or MetaCyc, so a group may be only a fragment of its pathway.

reaction | equation | compartment | EC | gene rule | PMID
ADMDC: Adenosylmethionine decarboxylase | S-Adenosyl-L-methionine + H+ -> CO2 + S-Adenosylmethioninamine | cytosol | 4.1.1.50 | - | -
SPMS: Spermidine synthase | S-Adenosylmethioninamine + Putrescine -> H+ + 5-Methylthioadenosine + Spermidine | cytosol | 2.5.1.16 | - | -
MTAN: Methylthioadenosine nucleosidase | 5-Methylthioadenosine + H2O -> Adenine + 5-Methylthio-D-ribose | cytosol | 3.2.2.16, 3.2.2.9 | - | -
GSPMDS: Glutathionylspermidine synthetase | ATP C10H12N5O13P3 + Reduced glutathione + Spermidine -> ADP C10H12N5O10P2 + H+ + Glutathionylspermidine + Phosphate | cytosol | 6.3.1.8, 6.3.1.9 | - | -
GSPMDA: Glutathionylspermidine amidase | Glutathionylspermidine + H2O -> Reduced glutathione + Spermidine | cytosol | 3.5.1.-, 3.5.1.78 | - | -
SPMDAT2: Spermidine acetyltransferase (N8) | Acetyl-CoA + Spermidine -> H+ + N8-Acetylspermidine + CoA | cytosol | 2.3.1.57, 2.6.1.29 | - | -
AMPTASEPG: Aminopeptidase (pro-gly) | H2O + L-Prolinylglycine -> pro-L + Glycine | cytosol | - | - | -
PROD2: Proline dehydrogenase | FAD + pro-L -> H+ + FADH2 + 1-Pyrroline-5-carboxylate | cytosol | 1.5.-.-, 1.5.99.8 | - | -
P5CD: 1-pyrroline-5-carboxylate dehydrogenase | 1-Pyrroline-5-carboxylate + 2 H2O + NAD+ -> H+ + glu-L + NADH | cytosol | 1.2.1.88, 1.5.1.12 | - | -
ACGS: N-acetylglutamate synthase | Acetyl-CoA + glu-L -> H+ + N-Acetyl-L-glutamate + CoA | cytosol | 2.3.1.1 | - | -
ACGK: Acetylglutamate kinase | N-Acetyl-L-glutamate + ATP C10H12N5O13P3 -> ADP C10H12N5O10P2 + N-Acetyl-L-glutamyl 5-phosphate | cytosol | 2.7.2.8 | - | -
AGPR: N-acetyl-g-glutamyl-phosphate reductase | N-Acetyl-L-glutamate 5-semialdehyde + NADP+ + Phosphate <-> H+ + NADPH + N-Acetyl-L-glutamyl 5-phosphate | cytosol | 1.2.1.38 | - | -
ACOTA: Acetylornithine transaminase | N2-Acetyl-L-ornithine + 2-Oxoglutarate <-> glu-L + N-Acetyl-L-glutamate 5-semialdehyde | cytosol | 2.6.1.11 | - | -
GLU5K: Glutamate 5-kinase | ATP C10H12N5O13P3 + glu-L -> ADP C10H12N5O10P2 + L-Glutamate 5-phosphate | cytosol | 2.7.2.11 | - | -
G5SD: Glutamate-5-semialdehyde dehydrogenase | L-Glutamate 5-phosphate + H+ + NADPH -> L-Glutamate 5-semialdehyde + NADP+ + Phosphate | cytosol | 1.2.1.41 | - | -
G5SADs: L-glutamate 5-semialdehyde dehydratase (spontaneous) | L-Glutamate 5-semialdehyde -> H+ + H2O + 1-Pyrroline-5-carboxylate | cytosol | - | - | -
P5CR: Pyrroline-5-carboxylate reductase | 1-Pyrroline-5-carboxylate + 2 H+ + NADPH -> pro-L + NADP+ | cytosol | 1.5.1.2 | - | -
UNK3: 2-keto-4-methylthiobutyrate transamination | 2-keto-4-methylthiobutyrate + glu-L -> 2-Oxoglutarate + met-L | cytosol | 2.6.1.5, 2.6.1.57 | - | -
ABTA: 4-aminobutyrate transaminase | 4-Aminobutanoate + 2-Oxoglutarate -> glu-L + Succinic semialdehyde | cytosol | 2.6.1.19 | - | -
SSALy: Succinate-semialdehyde dehydrogenase (NADP) | H2O + NADP+ + Succinic semialdehyde -> Succinate + 2 H+ + NADPH | cytosol | 1.2.1.16, 1.2.1.79 | - | -
PTRCTA: Putrescine Transaminase | 2-Oxoglutarate + Putrescine -> glu-L + 4-Aminobutanal | cytosol | 2.6.1.29, 2.6.1.82 | - | -
ABUTD: Aminobutyraldehyde dehydrogenase | 4-Aminobutanal + H2O + NAD+ -> 2 H+ + 4-Aminobutanoate + NADH | cytosol | 1.2.1.-, 1.2.1.19, 1.2.1.3 | - | -
SOTA: Succinylornithine transaminase | 2-Oxoglutarate + N2-Succinyl-L-ornithine -> glu-L + N2-Succinyl-L-glutamate 5-semialdehyde | cytosol | 2.6.1.81 | - | -
SGSAD: Succinylglutamic semialdehyde dehydrogenase | H2O + NAD+ + N2-Succinyl-L-glutamate 5-semialdehyde -> 2 H+ + N2-Succinyl-L-glutamate + NADH | cytosol | 1.2.1.71 | - | -
SGDS: Succinylglutamate desuccinylase | H2O + N2-Succinyl-L-glutamate -> Succinate + glu-L | cytosol | 3.5.1.96 | - | -
ARGSL: Argininosuccinate lyase | N(omega)-(L-Arginino)succinate <-> arg-L + Fumarate | cytosol | 4.3.2.1 | - | -
ARGDC: Arginine decarboxylase | arg-L + H+ -> CO2 + Agmatine | cytosol | 4.1.1.19 | - | -
AGMT: Agmatinase | Agmatine + H2O -> Urea CH4N2O + Putrescine | cytosol | 3.5.3.11 | - | -
MTRI: 5-methylthioribose-1-phosphate isomerase | 5-Methylthio-5-deoxy-D-ribose 1-phosphate <-> 5-Methylthio-5-deoxy-D-ribulose 1-phosphate | cytosol | 5.3.1.23 | - | -
MDRPD: 5-Methylthio-5-deoxy-D-ribulose 1-phosphate dehydratase | 5-Methylthio-5-deoxy-D-ribulose 1-phosphate -> H2O + 2,3-diketo-5-methylthio-1-phosphopentane | cytosol | 4.2.1.109 | - | -
DKMPPD: 2,3-diketo-5-methylthio-1-phosphopentane degradation reaction | 2,3-diketo-5-methylthio-1-phosphopentane + H2O + O2 -> 2 H+ + 2-keto-4-methylthiobutyrate + Phosphate + Formate | cytosol | - | - | -
DKMPPD3: 2,3-diketo-5-methylthio-1-phosphopentane degradation reaction | 2,3-diketo-5-methylthio-1-phosphopentane + 3 H2O + 2 NAD+ -> 4 H+ + 2-keto-4-methylthiobutyrate + Phosphate + Formate + 2 NADH | cytosol | - | - | -
OCBT: Ornithine carbamoyltransferase | Carbamoyl phosphate + Ornithine <-> H+ + citr-L + Phosphate | cytosol | 2.1.3.3 | - | -
ORNDC: Ornithine Decarboxylase | H+ + Ornithine -> Putrescine + CO2 | cytosol | 4.1.1.17 | - | -
SADH: Succinylarginine dihydrolase | 2 H2O + 2 H+ + N2-Succinyl-L-arginine -> N2-Succinyl-L-ornithine + CO2 + 2 Ammonium | cytosol | 3.5.3.23 | - | -